One subsystem of 1496.5988.PATRIC.KEGGprot.bhi (csbl/cdifficile_diet_interactions), a genome-scale metabolic model of an organism or community that the file does not name: 8 reactions and 27 genes.
The model file names no subsystems; reactions are grouped by the subsystem or pathway that their identifiers have in BiGG, VMH, KEGG or MetaCyc, so a group may be only a fragment of its pathway.
The model names genes by KEGG entries, such as cace:CACET_c13400. These are probably homologs, not this organism's own genes.

1. ATP:selenate adenylyltransferase, EC 2.7.7.4
   Selenate + ATP ⇌ PPi + Adenylylselenate  (cytosol)
   Genes: cace:CACET_c13400 or dvn:HQ394_03370 or azz:DEW08_13305 or age:AA314_06455 or ebi:EbC_35320 or siw:GH266_22410

2. Selenocystathionine L-homocysteine-lyase (deaminating), EC 4.4.1.8
   Selenocystathionine + H2O ⇌ Selenohomocysteine + NH3 + Pyruvate  (cytosol)
   Genes: cdc:CD196_2817 or cdf:CD630_27330 or cdf:CD630_34410 or cdc:CD196_2330 or fpe:Ferpe_0257 or cdc:CD196_1806 or cdf:CD630_26960

3. 5-methyltetrahydropteroyltri-L-glutamate:L-selenohomocysteine Se-methyltransferase, EC 2.1.1.13, 2.1.1.14
   5-Methyltetrahydropteroyltri-L-glutamate + Selenohomocysteine ⇌ Tetrahydropteroyltri-L-glutamate + Selenomethionine  (cytosol)
   Genes: eel:EUBELI_01383 or cdf:CD630_35960

4. Selenomethionine methanethiol-lyase (deaminating), EC 4.4.1.1, 4.4.1.11
   Selenomethionine + H2O ⇌ Methaneselenol + NH3 + 2-Oxobutyrate  (cytosol)
   Genes: tab:CIG75_15095 or cdf:CD630_35770 or cbi:CLJ_B0032

5. methaneselenol:NADP+ oxidoreductase, EC 1.8.1.9
   Methylselenic acid + 2 NADPH + 3 H+ ⇌ 2 H2O + 2 NADP + Methaneselenol  (cytosol)
   Genes: mcht:MCHIJ_41150 or pdc:CDIF630_01876 or mkr:MKOR_10210 or chy:CHY_0560 or cdf:CD630_21170 or cdf:CD630_23560

6. Hydrogen selenide:NADP+ oxidoreductase, EC 1.8.1.-, 1.8.1.9
   Selenite + 3 NADPH + 4 H+ ⇌ 3 H2O + 3 NADP + Selenide  (cytosol)
   Genes: mcht:MCHIJ_41150 or pdc:CDIF630_01876 or mkr:MKOR_10210 or chy:CHY_0560 or cdf:CD630_21170 or cdf:CD630_23560

7. Selenide,Water Dikinase, EC 2.7.9.3
   Selenide + H2O + ATP ⇌ Selenophosphate + Phosphate + AMP + H+  (cytosol)
   Genes: cdf:CD630_24960

8. Selenocysteine synthase, EC 2.9.1.1
   L-Seryl-tRNA(Sec) + Selenophosphate ⇌ L-Selenocysteinyl-tRNA(Sec) + Phosphate + 2 H+  (cytosol)
   Genes: pdc:CDIF630_02742 or yfr:AW19_2793

Subsystem: Selenocompound metabolism